Metabolism of xenobiotics by cytochrome P450 in Streptococcus pyogenes HKU QMH11M0907901
Subsystem of 1048264.3 (emmamglass/PATHGENN), a genome-scale metabolic model of Streptococcus pyogenes HKU QMH11M0907901. It holds 20 reactions and 4 genes.
The model file names no subsystems; reactions are grouped by the subsystem or pathway that their identifiers have in BiGG, VMH, KEGG or MetaCyc, so a group may be only a fragment of its pathway.
Gene identifiers with a prefix, such as spg:SpyM3_0631, appear to be sequence matches in KEGG and can belong to other species.

reaction | equation | compartment | EC | gene rule | PMID
rxn16246_c: glutathione-S-transferase | GSH + 2,3-Epoxyaflatoxin B1 ⇌ Aflatoxin B1exo-8,9-epoxide-GSH | cytosol | 2.5.1.18 | spg:SpyM3_0631 or sar:SAR0971 | -
rxn04895_c: 1,1-Dichloroethylene-Epoxide:Glutathione S-(Chloroepoxyethyl)Transferase [2-(S-Glutathionyl)Acetyl-Chloride-Forming] | 2,2-Dichlorooxirane + GSH ⇌ 2-(S-Glutathionyl)acetyl chloride + Cl- + H+ | cytosol | 2.5.1.18 | spg:SpyM3_0631 or sar:SAR0971 | -
rxn04903_c: Trichloroethene:Glutathione S-(1,2-Dichlorovinyl)Transferase | TCE + GSH ⇌ DCVG + H+ + Cl- | cytosol | 2.5.1.18 | spg:SpyM3_0631 or sar:SAR0971 | -
rxn07181_c: 2-(S-Glutathionyl)Acetyl-Chloride:Glutathione 2-(S-Glutathionyl)Acetyltransferase | GSH + 2-(S-Glutathionyl)acetyl chloride ⇌ 2-(S-Glutathionyl)acetyl glutathione + H+ + Cl- | cytosol | 2.5.1.18 | spg:SpyM3_0631 or sar:SAR0971 | -
rxn04896_c: Chloroacetyl-Chloride:Glutathione S-Chloroacetyltransferase | Chloroacetyl chloride + GSH ⇌ S-(2-Chloroacetyl)glutathione + H+ + Cl- | cytosol | 2.5.1.18 | spg:SpyM3_0631 or sar:SAR0971 | -
rxn04832_c: 1-Nitro-5-Hydroxy-6-Glutathionyl-5,6-Dihydronaphthalene Glutathione-Lyase (Epoxide-Forming) | 1-Nitronaphthalene-5,6-oxide + GSH ⇌ 1-Nitro-5-hydroxy-6-glutathionyl-5,6-dihydronaphthalene | cytosol | 2.5.1.18 | spg:SpyM3_0631 or sar:SAR0971 | -
rxn04830_c: 1-Nitro-7-Hydroxy-8-Glutathionyl-7,8-Dihydronaphthalene Glutathione-Lyase (Epoxide-Forming) | 1-Nitronaphthalene-7,8-oxide + GSH ⇌ 1-Nitro-7-hydroxy-8-glutathionyl-7,8-dihydronaphthalene | cytosol | 2.5.1.18 | spg:SpyM3_0631 or sar:SAR0971 | -
rxn04873_c: 2,3-Dihydro-2-S-Glutathionyl-3-Hydroxy Bromobenzene Glutathione-Lyase (Epoxide-Forming) | Bromobenzene-2,3-oxide + GSH ⇌ 2,3-Dihydro-2-S-glutathionyl-3-hydroxy bromobenzene | cytosol | 2.5.1.18 | spg:SpyM3_0631 or sar:SAR0971 | -
rxn15652_c: 7,8-dihydro-7-hydroxy-8-S-glutathionyl-benzo[a]pyrene hydrolase | Benzo[a]pyrene-cis-7,8-dihydrodiol + GSH ⇌ H2O + 7,8-Dihydro-7-hydroxy-8-S-glutathionyl-benzo[a]pyrene | cytosol | 2.5.1.18 | spg:SpyM3_0631 or sar:SAR0971 | -
rxn04811_c: (1S)-Hydroxy-(2S)-Glutathionyl-1,2-Dihydronaphthalene Glutathione-Lyase (Epoxide-Forming) | (1S,2R)-Naphthalene epoxide + GSH ⇌ (1S)-Hydroxy-(2S)-glutathionyl-1,2-dihydronaphthalene | cytosol | 2.5.1.18 | spg:SpyM3_0631 or sar:SAR0971 | -
rxn04894_c: S-(2,2-Dichloro-1-Hydroxy)Ethyl-Glutathione 2,2-Dichloroacetaldehyde-Lyase (Glutathione-Forming) | 2,2-Dichloroacetaldehyde + GSH ⇌ S-(2,2-Dichloro-1-hydroxy)ethyl glutathione | cytosol | 2.5.1.18 | spg:SpyM3_0631 or sar:SAR0971 | -
rxn04886_c: 4,5-Dihydro-4-Hydroxy-5-S-Glutathionyl-Benzo[A]Pyrene Glutathione-Lyase (Epoxide-Forming) | Benzo[a]pyrene-4,5-oxide + GSH ⇌ 4,5-Dihydro-4-hydroxy-5-S-glutathionyl-benzo[a]pyrene | cytosol | 2.5.1.18 | spg:SpyM3_0631 or sar:SAR0971 | -
rxn31883_c: 2-Bromoacetaldehyde:Glutathione S-(Formylmethyl)Transferase | 2-Bromoacetaldehyde + GSH ⇌ HBr + S-(Formylmethyl)glutathione + H+ | cytosol | 2.5.1.18 | spg:SpyM3_0631 or sar:SAR0971 | -
rxn32152_c: 1,2-Dibromoethane:Glutathione Ethylenetransferase | 1,2-Dibromoethane + GSH ⇌ Glutathione episulfonium ion + H+ + 2 HBr | cytosol | 2.5.1.18 | spg:SpyM3_0631 or sar:SAR0971 | -
rxn04810_c: (1R)-Glutathionyl-(2R)-Hydroxy-1,2-Dihydronaphthalene Glutathione-Lyase (Epoxide-Forming) | GSH + (1S,2R)-Naphthalene epoxide ⇌ (1R)-Glutathionyl-(2R)-hydroxy-1,2-dihydronaphthalene | cytosol | 2.5.1.18 | spg:SpyM3_0631 or sar:SAR0971 | -
rxn04872_c: 3,4-Dihydro-3-Hydroxy-4-S-Glutathionyl Bromobenzene Glutathione-Lyase (Epoxide-Forming) | Bromobenzene-3,4-oxide + GSH ⇌ 3,4-Dihydro-3-hydroxy-4-S-glutathionyl bromobenzene | cytosol | 2.5.1.18 | spg:SpyM3_0631 or sar:SAR0971 | -
rxn04833_c: 1-Nitro-5-Glutathionyl-6-Hydroxy-5,6-Dihydronaphthalene Glutathione-Lyase (Epoxide-Forming) | GSH + 1-Nitronaphthalene-5,6-oxide ⇌ 1-Nitro-5-glutathionyl-6-hydroxy-5,6-dihydronaphthalene | cytosol | 2.5.1.18 | spg:SpyM3_0631 or sar:SAR0971 | -
rxn04809_c: (1R)-Hydroxy-(2R)-Glutathionyl-1,2-Dihydronaphthalene Glutathione-Lyase (Epoxide-Forming) | (1R,2S)-Naphthalene epoxide + GSH ⇌ (1R)-Hydroxy-(2R)-glutathionyl-1,2-dihydronaphthalene | cytosol | 2.5.1.18 | spg:SpyM3_0631 or sar:SAR0971 | -
rxn04831_c: 1-Nitro-7-Glutathionyl-8-Hydroxy-7,8-Dihydronaphthalene Glutathione-Lyase (Epoxide-Forming) | GSH + 1-Nitronaphthalene-7,8-oxide ⇌ 1-Nitro-7-glutathionyl-8-hydroxy-7,8-dihydronaphthalene | cytosol | 2.5.1.18 | spg:SpyM3_0631 or sar:SAR0971 | -
rxn32682_c: Trichloroethanol:NAD+ oxidoreductase | Chloral hydrate + NADH + H+ ⇌ Trichloroethanol + H2O + NAD | cytosol | 1.1.1.1 | spyh:L897_00370 or std:SPPN_10495 | -

Genes: spg:SpyM3_0631, sar:SAR0971, spyh:L897_00370, std:SPPN_10495